# Cardiolipin Biosynthesis CL(18:1(9Z)/20:3(11Z,14Z,17Z)/16:1(9Z)/22:6(4Z,7Z,10Z,13Z,16Z,19Z)) (PW298444)

Organism: Mus musculus
Category: Metabolic
Propagated by homology from PW217073

## Description
Cardiolipin (CL) is an important component of the inner mitochondrial membrane where it constitutes about 20% of the total lipid composition. It is essential for the optimal function of numerous enzymes that are involved in mitochondrial energy metabolism (Wikipedia). Cardiolipin biosynthesis occurs mainly in the mitochondria, but there also exists an alternative synthesis route for CDP-diacylglycerol that takes place in the endoplasmic reticulum. This second route may supplement this pathway. All membrane-localized enzymes are coloured dark green in the image. First, dihydroxyacetone phosphate (or glycerone phosphate) from glycolysis is used by the cytosolic enzyme glycerol-3-phosphate dehydrogenase [NAD(+)] to synthesize sn-glycerol 3-phosphate. Second, the mitochondrial outer membrane enzyme glycerol-3-phosphate acyltransferase esterifies an acyl-group to the sn-1 position of sn-glycerol 3-phosphate to form 1-acyl-sn-glycerol 3-phosphate (lysophosphatidic acid or LPA). Third, the enzyme 1-acyl-sn-glycerol-3-phosphate acyltransferase converts LPA into phosphatidic acid (PA or 1,2-diacyl-sn-glycerol 3-phosphate) by esterifying an acyl-group to the sn-2 position of the glycerol backbone. PA is then transferred to the inner mitochondrial membrane to continue cardiolipin synthesis. Fourth, magnesium-dependent phosphatidate cytidylyltransferase catalyzes the conversion of PA into CDP-diacylglycerol. Fifth, CDP-diacylglycerol--glycerol-3-phosphate 3-phosphatidyltransferase synthesizes phosphatidylglycerophosphate (PGP). Sixth, phosphatidylglycerophosphatase and protein-tyrosine phosphatase dephosphorylates PGP to form phosphatidylglycerol (PG). Last, cardiolipin synthase catalyzes the synthesis of cardiolipin by transferring a phosphatidyl group from a second CDP-diacylglycerol to PG. It requires a divalent metal cation cofactor.

## Reactions among these elements
1. Dihydroxyacetone phosphate + NADH => Glycerol 3-phosphate + NAD; enzyme: Glycerol-3-phosphate dehydrogenase [NAD(+)], cytoplasmic (Gpd1)
2. Oleoyl-CoA + Glycerol 3-phosphate => Coenzyme A + LysoPA(18:1(9Z)/0:0); enzyme: Glycerol-3-phosphate acyltransferase (Gpam), glycerol-3-phosphate acyltransferase

## Proteins
Glycerol-3-phosphate dehydrogenase [NAD(+)], cytoplasmic (Gpd1, P13707); Glycerol-3-phosphate dehydrogenase [NAD(+)], cytoplasmic (Gpd1, Q5DTS5); 1-Acyl-sn-glycerol-3-phosphate acyltransferase epsilon (Agpat5, Q9D1E8); 1-acyl-sn-glycerol-3-phosphate acyltransferase epsilon (Agpat5, Q8CGN6); Phosphatidate cytidylyltransferase 2 (Cds2, Q99L43); Phosphatidate cytidylyltransferase 2 (Cds2, Q6NSU1); CDP-diacylglycerol--glycerol-3-phosphate 3-phosphatidyltransferase, mitochondrial (Pgs1, Q8BHF7); CDP-diacylglycerol--glycerol-3-phosphate 3-phosphatidyltransferase, mitochondrial (Pgs1, Q8R4R7); Phosphatidylglycerophosphatase and protein-tyrosine phosphatase 1 (Ptpmt1, Q66GT5); Phosphatidylglycerophosphatase and protein-tyrosine phosphatase 1 (Ptpmt1, Q9D622); Glycerol-3-phosphate acyltransferase; Cardiolipin synthase

## Genes in the diagram
Gpam, Crls1

## Metabolites
CDP-DG(16:1(9Z)/22:6(4Z,7Z,10Z,13Z,16Z,19Z)); Coenzyme A; Cytidine monophosphate; Cytidine triphosphate; Dihydroxyacetone phosphate; Eicosatrienoyl-CoA; Glycerol 3-phosphate; Hydrogen Ion; LysoPA(18:1(9Z)/0:0); NAD; NADH; Oleoyl-CoA; PG(16:0/16:0); Phosphate; Pyrophosphate; Water